Prevotella corporis MJR7716 (ModelSEED/AGORA2_models): Arginine and proline metabolism
Organism: Prevotella corporis
9 reactions and 9 genes.
The model file names no subsystems; reactions are grouped by the subsystem or pathway that their identifiers have in BiGG, VMH, KEGG or MetaCyc, so a group may be only a fragment of its pathway.

1. amidase, EC 3.5.1.4
   4-Guanidinobutanamide + H2O => 4-Guanidinobutanoate + Ammonium  (cytoplasm)
   Genes: Prevotella_corporis_MJR7716__.RAST.CDS.529
   MetaNetX MNXR81677

2. arginine decarboxylase, EC 4.1.1.19
   L-arginine + H+ => agmatinium(2+) + CO2  (cytoplasm)
   Genes: Prevotella_corporis_MJR7716__.RAST.CDS.674
   MetaNetX MNXR778

3. Agmantine deiminase, EC 3.5.3.12
   agmatinium(2+) + H2O => N-Carbamoylputrescine + Ammonium  (cytoplasm)
   Genes: Prevotella_corporis_MJR7716__.RAST.CDS.528
   MetaNetX MNXR81576

4. Carbamoyl-Phosphate Synthase (Glutamine-Hydrolysing), EC 6.3.5.5
   2 ATP + L-glutamine + H2O + Bicarbonate => 2 ADP + Carbamoyl phosphate + L-glutamate + 2 H+ + phosphate  (cytoplasm)
   Genes: Prevotella_corporis_MJR7716__.RAST.CDS.1057 and Prevotella_corporis_MJR7716__.RAST.CDS.1058
   Rhea 18636; KEGG R00575; MetaNetX MNXR96485

5. L-Erythro-4-Hydroxyglutamate:2-Oxoglutarate Aminotransferase, EC 2.6.1.1
   2-Oxoglutarate + erythro-4-hydroxy-L-glutamate(1-) => 4-hydroxy-2-oxoglutarate(2-) + L-glutamate  (cytoplasm)
   Genes: Prevotella_corporis_MJR7716__.RAST.CDS.2764 or Prevotella_corporis_MJR7716__.RAST.CDS.1143
   MetaNetX MNXR33771

6. L-Glutamate 5-Semialdehyde Dehydratase (Spontaneous)
   L-Glutamate 5-semialdehyde => 1-Pyrroline-5-carboxylate + H2O + H+  (cytoplasm)
   Rhea 28237; KEGG R03314; MetaNetX MNXR99897

7. L-ProlineNADP+ 5-oxidoreductase, EC 1.5.1.2
   NADP+ + L-proline <=> 1-Pyrroline-5-carboxylate + 2 H+ + NADPH  (cytoplasm)
   Genes: Prevotella_corporis_MJR7716__.RAST.CDS.1178
   MetaNetX MNXR7299

8. methylthioadenosine nucleosidase, EC 3.2.2.16
   5-Methylthioadenosine + H2O => 5-Methylthio-D-ribose + Adenine  (cytoplasm)
   Genes: Prevotella_corporis_MJR7716__.RAST.CDS.86 and Prevotella_corporis_MJR7716__.RAST.CDS.86
   MetaNetX MNXR3638

9. L-ProlineNAD+ 5-Oxidoreductase, EC 1.5.1.2, 1.5.99.8
   NAD+ + L-proline => 1-Pyrroline-5-carboxylate + 2 H+ + NADH  (cytoplasm)
   Genes: Prevotella_corporis_MJR7716__.RAST.CDS.1178
   Rhea 14108; KEGG R01248; MetaNetX MNXR102303

Genes: Prevotella_corporis_MJR7716__.RAST.CDS.528, Prevotella_corporis_MJR7716__.RAST.CDS.529, Prevotella_corporis_MJR7716__.RAST.CDS.674, Prevotella_corporis_MJR7716__.RAST.CDS.1057, Prevotella_corporis_MJR7716__.RAST.CDS.1058, Prevotella_corporis_MJR7716__.RAST.CDS.2764, Prevotella_corporis_MJR7716__.RAST.CDS.1143, Prevotella_corporis_MJR7716__.RAST.CDS.86, Prevotella_corporis_MJR7716__.RAST.CDS.1178